Path2Models BMID000000142774: Biosynthesis of ansamycins
Organism: Flexibacter litoralis (strain ATCC 23117 / DSM 6794 / NBRC 15988 / NCIMB 1366 / Sio-4)
1 reaction and 2 genes.
The model assigns no subsystems; reactions are grouped by the KEGG pathway of their KEGG reaction, so a group may be only a fragment of its pathway. Arrows are two-way because the pipeline did not curate directions.

1. sedoheptulose-7-phosphate:D-glyceraldehyde-3-phosphate glycolaldehydetransferase, EC 2.2.1.-, 2.2.1.1
   sedoheptulose 7-phosphate(2-) + 1-deoxy-1-imino-D-erythrose 4-phosphate <=> 3-amino-3-deoxy-D-fructose 6-phosphate + D-ribose 5-phosphate  (intracellular)
   Genes: Fleli_0410 or Fleli_2520